Pathway: Pinene, camphor and geraniol degradation - Escherichia coli LY180
KEGG pathway ecol00907
Organism: Escherichia coli LY180 (Prokaryotes > Bacteria > Enterobacteria > Escherichia)
Projected from a reference pathway through KEGG orthologs, so not all of it need apply to this organism.
Class: Metabolism > Metabolism of terpenoids and polyketides

Reactions
* Geraniol => Geranial. Geraniol + NADP+ <=> Geranial + NADPH + H+ (R03581, EC 1.1.1.183). Catalysed by alcohol/geraniol dehydrogenase (NADP+): LY180_22410.
* 7-Methyl-3-oxo-6-octenoyl-CoA => 5-Methylhex-4-enoyl-CoA. 7-Methyl-3-oxo-6-octenoyl-CoA + CoA <=> 5-Methylhex-4-enoyl-CoA + Acetyl-CoA (R08091, EC 2.3.1.16). Catalysed by acetyl-CoA acyltransferase: fadI (LY180_12125), fadA (LY180_19915).
* (2E)-5-Methylhexa-2,4-dienoyl-CoA => 3-Hydroxy-5-methylhex-4-enoyl-CoA. (2E)-5-Methylhexa-2,4-dienoyl-CoA + H2O <=> 3-Hydroxy-5-methylhex-4-enoyl-CoA (R08093, EC 4.2.1.17). Catalysed by enoyl-CoA hydratase: LY180_07285; 3-hydroxyacyl-CoA dehydrogenase / enoyl-CoA hydratase / 3-hydroxybutyryl-CoA epimerase: fadJ (LY180_12120); 3-hydroxyacyl-CoA dehydrogenase / enoyl-CoA hydratase / 3-hydroxybutyryl-CoA epimerase / enoyl-CoA isomerase: fadB (LY180_19920).
* 3-Hydroxy-5-methylhex-4-enoyl-CoA => 5-Methyl-3-oxo-4-hexenoyl-CoA. 3-Hydroxy-5-methylhex-4-enoyl-CoA + NAD+ <=> 5-Methyl-3-oxo-4-hexenoyl-CoA + NADH + H+ (R08094, EC 1.1.1.35). Catalysed by 3-hydroxyacyl-CoA dehydrogenase / enoyl-CoA hydratase / 3-hydroxybutyryl-CoA epimerase: fadJ; 3-hydroxyacyl-CoA dehydrogenase / enoyl-CoA hydratase / 3-hydroxybutyryl-CoA epimerase / enoyl-CoA isomerase: fadB.
* 5-Methyl-3-oxo-4-hexenoyl-CoA => 3-Methylcrotonyl-CoA. 5-Methyl-3-oxo-4-hexenoyl-CoA + CoA <=> 3-Methylcrotonyl-CoA + Acetyl-CoA (R08095, EC 2.3.1.16). Catalysed by acetyl-CoA acyltransferase: fadI, fadA.
* cis-2-Methyl-5-isopropylhexa-2,5-dienoyl-CoA => 3-Hydroxy-2,6-dimethyl-5-methylene-heptanoyl-CoA. cis-2-Methyl-5-isopropylhexa-2,5-dienoyl-CoA + H2O <=> 3-Hydroxy-2,6-dimethyl-5-methylene-heptanoyl-CoA (R06411, EC 4.2.1.17). Catalysed by enoyl-CoA hydratase: LY180_07285; 3-hydroxyacyl-CoA dehydrogenase / enoyl-CoA hydratase / 3-hydroxybutyryl-CoA epimerase: fadJ; 3-hydroxyacyl-CoA dehydrogenase / enoyl-CoA hydratase / 3-hydroxybutyryl-CoA epimerase / enoyl-CoA isomerase: fadB.
* trans-2-Methyl-5-isopropylhexa-2,5-dienoyl-CoA => 3-Hydroxy-2,6-dimethyl-5-methylene-heptanoyl-CoA. trans-2-Methyl-5-isopropylhexa-2,5-dienoyl-CoA + H2O <=> 3-Hydroxy-2,6-dimethyl-5-methylene-heptanoyl-CoA (R06412, EC 4.2.1.17). Catalysed by enoyl-CoA hydratase: LY180_07285; 3-hydroxyacyl-CoA dehydrogenase / enoyl-CoA hydratase / 3-hydroxybutyryl-CoA epimerase: fadJ; 3-hydroxyacyl-CoA dehydrogenase / enoyl-CoA hydratase / 3-hydroxybutyryl-CoA epimerase / enoyl-CoA isomerase: fadB.
* Nerol => cis-Citral. Nerol + NADP+ <=> cis-Citral + NADPH + H+ (R08083, EC 1.1.1.183). Catalysed by alcohol/geraniol dehydrogenase (NADP+): LY180_22410.
